Skeletal Muscle ['T1(81439)'] (ACabbia/tissueModels-distance): Pyruvate metabolism
Organism: an organism or community that the file does not name
14 reactions and 36 genes.
The model file names no subsystems; reactions are grouped by the subsystem or pathway that their identifiers have in BiGG, VMH, KEGG or MetaCyc, so a group may be only a fragment of its pathway.

reaction | equation | compartment | EC | gene rule | PMID
ACCOALm: acetate-CoA ligase (AMP-forming) | ATP(4-) + coenzyme A(4-) + propionate => AMP(2-) + propionyl-CoA(4-) + diphosphate(3-) | mitochondrion | 6.2.1.17 | HGNC:16091 or HGNC:24723 | -
ACS: acetyl-CoA synthetase | acetate + ATP(4-) + coenzyme A(4-) => acetyl-CoA(4-) + AMP(2-) + diphosphate(3-) | cytoplasm | 6.2.1.1 | HGNC:15814 or HGNC:21298 | -
ACSm: acetyl-CoA synthetase | acetate + ATP(4-) + coenzyme A(4-) => acetyl-CoA(4-) + AMP(2-) + diphosphate(3-) | mitochondrion | 6.2.1.1 | HGNC:16091 | -
ACTLMO: acetol monooxygenase | hydroxyacetone + H+ + NADPH(4-) + dioxygen => 2 H2O + methylglyoxal + NADP(3-) | cytoplasm | - | HGNC:2631 | -
ALCD22_L: alcohol dehydrogenase (L-lactaldehyde) | (S)-lactaldehyde + NAD(1-) => H+ + methylglyoxal + NADH(2-) | cytoplasm | 1.1.1.21, 1.1.1.6, 1.1.1.78 | HGNC:16354 or (HGNC:249 and HGNC:250) or (HGNC:249 and HGNC:251) or HGNC:249 or (HGNC:250 and HGNC:251) or HGNC:250 or HGNC:251 or HGNC:252 or HGNC:253 or HGNC:255 or HGNC:256 or HGNC:28697 | -
LALDO: D-Lactaldehyde:NAD+ oxidoreductase (glutathione-formylating) | glutathionate(1-) + (R)-lactaldehyde + NAD(1-) <=> H+ + (R)-S-lactoylglutathionate(1-) + NADH(2-) | cytoplasm | - | HGNC:253 | -
ALR3: aldose reductase (acetol) | hydroxyacetone + H+ + NADPH(4-) => (S)-propane-1,2-diol + NADP(3-) | cytoplasm | - | HGNC:380 or HGNC:381 or HGNC:389 | -
GCC2cm: glycine-cleavage complex (lipoamide), mitochondrial | dihydrolipoamide + NAD(1-) <=> H+ + lipoamide + NADH(2-) | mitochondrion | 1.8.1, 1.8.1.4 | HGNC:2898 and HGNC:4208 and HGNC:4313 and HGNC:473 | -
LDH_Lm: L-lactate dehydrogenase | (S)-lactate + NAD(1-) <=> H+ + NADH(2-) + pyruvate | mitochondrion | 1.1.1.27 | HGNC:19708 or HGNC:6535 or HGNC:6541 | -
PCm: pyruvate carboxylase | ATP(4-) + hydrogencarbonate + pyruvate => ADP(3-) + H+ + oxaloacetate(2-) + phosphate | mitochondrion | 6.4.1.1 | HGNC:8636 | -
LCADi_D: lactaldehyde dehydrogenase | H2O + (R)-lactaldehyde + NAD(1-) => 2 H+ + (R)-lactate + NADH(2-) | cytoplasm | 1.2.1.23, 1.2.1.3 | HGNC:15472 or HGNC:402 or HGNC:403 or HGNC:405 or HGNC:409 or HGNC:410 or HGNC:411 or HGNC:412 or HGNC:877 | -
ME1m: malic enzyme (NAD), mitochondrial | (S)-malate(2-) + NAD(1-) => CO2 + NADH(2-) + pyruvate | mitochondrion | 1.1.1.38, 1.1.1.39 | HGNC:6984 | -
ME2m: malic enzyme (NADP), mitochondrial | (S)-malate(2-) + NADP(3-) => CO2 + NADPH(4-) + pyruvate | mitochondrion | 1.1.1.40 | HGNC:6984 or HGNC:6985 | -
MGSA2: methyglyoxylate synthase 2 (from g3p) | glyceraldehyde 3-phosphate(2-) => methylglyoxal + phosphate | cytoplasm | - | - | -